# Streptomycin biosynthesis - Francisella tularensis subsp. tularensis FSC198
KEGG pathway ftf00521
Organism: Francisella tularensis subsp. tularensis FSC198 (Prokaryotes > Bacteria > other Gammaproteobacteria > Francisella)
Derived from the reference map by orthology, which does not show that the pathway is active here.
Class: Metabolism > Biosynthesis of other secondary metabolites

[dTDP-L-Rha biosynthesis, Glc-1P => dTDP-L-Rha (module M00793, partly present)]
1) D-Glucose 1-phosphate => dTDP-glucose. dTTP + D-Glucose 1-phosphate <=> Diphosphate + dTDP-glucose (R02328, EC 2.7.7.24). Catalysed by glucose-1-phosphate thymidylyltransferase: wbtL (FTF1451c).
2) dTDP-glucose => dTDP-4-oxo-6-deoxy-D-glucose. dTDP-glucose <=> dTDP-4-oxo-6-deoxy-D-glucose + H2O (R06513, EC 4.2.1.46). Catalysed by dTDP-glucose 4,6-dehydratase: wbtM (FTF1450c).
3) dTDP-4-oxo-6-deoxy-D-glucose => dTDP-4-dehydro-beta-L-rhamnose. Reaction R06514. No gene is listed for this step.
4) dTDP-4-dehydro-beta-L-rhamnose => dTDP-L-rhamnose. Reaction R02777. No gene is listed for this step.

[Further reactions]
D-Glucose 1-phosphate <=> D-Glucose 6-phosphate (R08639, EC 5.4.2.2). Catalysed by phosphoglucomutase: pgm (FTF0414).
1D-myo-Inositol 3-phosphate => myo-Inositol. 1D-myo-Inositol 3-phosphate + H2O <=> myo-Inositol + Orthophosphate (R01187, EC 3.1.3.25). Catalysed by myo-inositol-1(or 4)-monophosphatase: suhB (FTF1382).
D-Glucose => D-Glucose 6-phosphate. ATP + D-Glucose <=> ADP + D-Glucose 6-phosphate (R00299, EC 2.7.1.2). Catalysed by glucokinase: glk1 (FTF1295c); glucokinase: FTF0932.
